# Alanine, aspartate and glutamate metabolism - Enterococcus faecalis OG1RF
KEGG pathway efi00250
Organism: Enterococcus faecalis OG1RF (Prokaryotes > Bacteria > Bacilli > Enterococcus)
The steps and any description are KEGG's general ones. This genome's genes are matched to them by orthology.
Class: Metabolism > Amino acid metabolism

[Reactions]
L-Glutamate <=> Ammonia + 2-Oxoglutarate. L-Glutamate + NADP+ + H2O <=> 2-Oxoglutarate + Ammonia + NADPH + H+ (R00248, EC 1.4.1.13, 1.4.1.4). Catalysed by glutamate dehydrogenase (NADP+): gdhA (OG1RF_11203); glutamate synthase (NADPH) small chain: gltA (OG1RF_11941).
L-Glutamine + 2-Oxoglutarate => L-Glutamate. 2 L-Glutamate + NADP+ <=> L-Glutamine + 2-Oxoglutarate + NADPH + H+ (R00114, EC 1.4.1.13). Catalysed by glutamate synthase (NADPH) small chain: gltA.
L-Glutamate => L-Glutamine. ATP + L-Glutamate + Ammonia <=> ADP + Orthophosphate + L-Glutamine (R00253, EC 6.3.1.2). Catalysed by glutamine synthetase: glnA (OG1RF_11701).
L-Glutamine => Ammonia + L-Glutamate. L-Glutamine + H2O <=> L-Glutamate + Ammonia (R00256, EC 3.5.1.2, 6.3.5.5). Catalysed by carbamoyl-phosphate synthase large subunit: carB (OG1RF_11427); carbamoyl-phosphate synthase small subunit: carA (OG1RF_11428); phosphoribosylformylglycinamidine synthase subunit PurQ / glutaminase: purL2 (OG1RF_11495).
L-Glutamine => Carbamoyl phosphate. 2 ATP + L-Glutamine + HCO3- + H2O <=> 2 ADP + Orthophosphate + L-Glutamate + Carbamoyl phosphate (R00575, EC 6.3.5.5). Catalysed by carbamoyl-phosphate synthase large subunit: carB; carbamoyl-phosphate synthase small subunit: carA.
L-Glutamine => D-Glucosamine 6-phosphate. L-Glutamine + D-Fructose 6-phosphate <=> L-Glutamate + D-Glucosamine 6-phosphate (R00768, EC 2.6.1.16). Catalysed by glutamine---fructose-6-phosphate transaminase (isomerizing): glmS (OG1RF_11692).
L-Glutamine => 5-Phosphoribosylamine. 5-Phosphoribosylamine + Diphosphate + L-Glutamate <=> L-Glutamine + 5-Phospho-alpha-D-ribose 1-diphosphate + H2O (R01072, EC 2.4.2.14). Catalysed by amidophosphoribosyltransferase: purF (OG1RF_11493).
L-Alanine <=> Pyruvate. L-Alanine + 2-Oxoglutarate <=> Pyruvate + L-Glutamate (R00258, EC 2.6.1.2). Catalysed by alanine-synthesizing transaminase: aspC (OG1RF_11085).
L-Aspartate => L-Alanine. L-Aspartate <=> L-Alanine + CO2 (R00397, EC 4.1.1.12). Catalysed by aspartate 4-decarboxylase: OG1RF_10770.
L-Asparagine => L-Aspartate. L-Asparagine + H2O <=> L-Aspartate + Ammonia (R00485, EC 3.5.1.1). Catalysed by L-asparaginase: ansB2 (OG1RF_10941).
L-Asparagine => 2-Oxosuccinamate. L-Asparagine + 2-Oxo acid <=> 2-Oxosuccinamate + L-Amino acid (R01346, EC 2.6.1.14). Catalysed by asparagine---oxo-acid transaminase: aspB2 (OG1RF_11806).
L-Aspartate => N6-(1,2-Dicarboxyethyl)-AMP. GTP + IMP + L-Aspartate <=> GDP + Orthophosphate + N6-(1,2-Dicarboxyethyl)-AMP (R01135, EC 6.3.4.4). Catalysed by adenylosuccinate synthase: purA (OG1RF_10013).
N6-(1,2-Dicarboxyethyl)-AMP => Fumarate. N6-(1,2-Dicarboxyethyl)-AMP <=> Fumarate + AMP (R01083, EC 4.3.2.2). Catalysed by adenylosuccinate lyase: purB (OG1RF_11795).
L-Aspartate => N-Carbamoyl-L-aspartate. Carbamoyl phosphate + L-Aspartate <=> Orthophosphate + N-Carbamoyl-L-aspartate (R01397, EC 2.1.3.2). Catalysed by aspartate carbamoyltransferase catalytic subunit: pyrB (OG1RF_11430).
